Pentose phosphate pathway in an organism or community that the file does not name
Subsystem of ModelinRefCondition_anth_c (bgoli/cbmpy-dev), a genome-scale metabolic model of an organism or community that the file does not name. It holds 12 reactions.
The model file names no subsystems; reactions are grouped by the subsystem or pathway that their identifiers have in BiGG, VMH, KEGG or MetaCyc, so a group may be only a fragment of its pathway.

- D-Glucose 6-phosphate + Nicotinamide adenine dinucleotide phosphate => H+ + Nicotinamide adenine dinucleotide phosphate - reduced + 6-phospho-D-glucono-1,5-lactone in the cytosol. beta-D-Glucose-6-phosphate_NADP+ 1-oxoreductase (EC 1.1.1.363, 1.1.1.49), no gene assigned.
- H2O + 6-phospho-D-glucono-1,5-lactone => H+ + 6-Phospho-D-gluconate in the cytosol. 6-phosphogluconolactonase (EC 3.1.1.31), no gene assigned.
- Nicotinamide adenine dinucleotide phosphate + 6-Phospho-D-gluconate => CO2 + Nicotinamide adenine dinucleotide phosphate - reduced + D-Ribulose 5-phosphate in the cytosol. phosphogluconate dehydrogenase (EC 1.1.1.351, 1.1.1.44), no gene assigned.
- alpha-D-Ribose 5-phosphate <=> D-Ribulose 5-phosphate in the cytosol. ribose-5-phosphate isomerase (EC 5.3.1.6), no gene assigned.
- D-Ribulose 5-phosphate <=> D-Xylulose 5-phosphate in the cytosol. ribulose 5-phosphate 3-epimerase (EC 5.1.3.1), no gene assigned.
- alpha-D-Ribose 5-phosphate + D-Xylulose 5-phosphate <=> Glyceraldehyde 3-phosphate + Sedoheptulose 7-phosphate in the cytosol. transketolase (EC 2.2.1.1), no gene assigned.
- Glyceraldehyde 3-phosphate + Sedoheptulose 7-phosphate <=> D-Erythrose 4-phosphate + D-Fructose 6-phosphate in the cytosol. transaldolase (EC 2.2.1.2), no gene assigned.
- Sedoheptulose 1,7-bisphosphate <=> D-Erythrose 4-phosphate + Dihydroxyacetone phosphate in the cytosol. Sedoheptulose 1,7-bisphosphate D-glyceraldehyde-3-phosphate-lyase (EC 4.1.2, 4.1.2.13), no gene assigned.
- D-Erythrose 4-phosphate + D-Xylulose 5-phosphate <=> Glyceraldehyde 3-phosphate + D-Fructose 6-phosphate in the cytosol. transketolase(2) (EC 2.2.1.1), no gene assigned.
- ATP + Sedoheptulose 7-phosphate => ADP + H+ + Sedoheptulose 1,7-bisphosphate in the cytosol. phosphofructokinase (s7p) (EC 2.7.1, 2.7.1.11), no gene assigned.
- H2O + Sedoheptulose 1,7-bisphosphate => Phosphate + Sedoheptulose 7-phosphate in the cytosol. sedoheptulose-bisphosphatase (EC 3.1.3.11, 3.1.3.37), no gene assigned.
- D-Glucose 6-phosphate + Nicotinamide adenine dinucleotide phosphate => H+ + Nicotinamide adenine dinucleotide phosphate - reduced + 6-phospho-D-glucono-1,5-lactone in the cytosol. glucose 6-phosphate dehydrogenase, no gene assigned.